Nucleotide Salvage Pathway in an organism or community that the file does not name
Subsystem of iCTH665 (maranasgroup/iCTH669), a genome-scale metabolic model of an organism or community that the file does not name. It holds 61 reactions and 32 genes.
The model file names no subsystems; reactions are grouped by the subsystem or pathway that their identifiers have in BiGG, VMH, KEGG or MetaCyc, so a group may be only a fragment of its pathway.

1. ATP:cytidine 5'-phosphotransferase, EC 2.7.1.48
   ATP_c + Cytidine_c => ADP_c + CMP_c + H plus c  (cytosol)
   Genes: GenBank_TGS_domain__containing_protein_Clo1313_1891

2. Adenylate kinase, EC 2.7.4.3
   AMP_c + ATP_c <=> 2 ADP_c  (cytosol)
   Genes: GenBank_adenylate_kinase_Clo1313_0466

3. Nucleoside-diphosphate kinase (ATP:UDP), EC 2.7.4.6
   ATP_c + UDP_c <=> ADP_c + UTP_c  (cytosol)
   Genes: GenBank_Nucleoside__diphosphate_kinase_Clo1313_1508

4. UMP kinase, EC 2.7.4.4, 2.7.4.14, 2.7.4.22
   ATP_c + UMP_c <=> ADP_c + UDP_c  (cytosol)
   Genes: GenBank_uridylate_kinase_Clo1313_1211

5. Nucleoside-diphosphate kinase (ATP:GDP), EC 2.7.4.6
   ATP_c + GDP_c <=> ADP_c + GTP_c  (cytosol)
   Genes: GenBank_Nucleoside__diphosphate_kinase_Clo1313_1508

6. Guanylate kinase (GMP:ATP), EC 2.7.4.8, 2.7.4.12
   ATP_c + GMP_c <=> ADP_c + GDP_c  (cytosol)
   Genes: GenBank_guanylate_kinase_Clo1313_0941

7. Cytidylate kinase (CMP), EC 2.7.4.14, 2.7.4.25
   ATP_c + CMP_c <=> ADP_c + CDP_c  (cytosol)
   Genes: GenBank_cytidylate_kinase_Clo1313_1512

8. Nucleoside-diphosphate kinase (ATP:CDP), EC 2.7.4.6
   ATP_c + CDP_c <=> ADP_c + CTP_c  (cytosol)
   Genes: GenBank_Nucleoside__diphosphate_kinase_Clo1313_1508

9. Ribonucleoside diphosphate reductase  nuclear, EC 1.17.4.1
   ADP_c + Reduced thioredoxin => dADP_c + H2O_c + Oxidized thioredoxin  (cytosol)
   Genes: GenBank_ribonucleoside__diphosphate_reductase,_adenosylcobalamin__dependent_Clo1313_2179

10. Nucleoside-diphosphate kinase, EC 2.7.4.6
   ATP_c + dADP_c => ADP_c + dATP_c  (cytosol)
   Genes: GenBank_Nucleoside__diphosphate_kinase_Clo1313_1508

11. Uridylate kinase (dUMP), EC 2.7.4.13, 2.7.4.4, 2.7.4.9
   ATP_c + dUMP_c <=> ADP_c + dUDP_c  (cytosol)
   Genes: GenBank_thymidylate_kinase_Clo1313_2765

12. Nucleoside-diphosphate kinase (ATP:dUDP), EC 2.7.4.6
   ATP_c + dUDP_c => ADP_c + dUTP_c  (cytosol)
   Genes: GenBank_Nucleoside__diphosphate_kinase_Clo1313_1508

13. DUTP diphosphatase, EC 3.6.1.19, 3.6.1.23
   dUTP_c + H2O_c => dUMP_c + H plus c + PPi_c  (cytosol)
   Genes: GenBank_deoxyuridine_5'__triphosphate_nucleotidohydrolase_Dut_Clo1313_2743

14. Thymidylate synthase, EC 2.1.1.45
   dUMP_c + 5 10 Methylenetetrahydrofolate c => Dihydrofolate_c + dTMP_c  (cytosol)
   Genes: GenBank_thymidylate_synthase_Clo1313_1030

15. DTMP kinase, EC 2.7.4.9, 2.7.4.12
   ATP_c + dTMP_c => ADP_c + dTDP_c  (cytosol)
   Genes: GenBank_thymidylate_kinase_Clo1313_2765

16. Nucleoside-diphosphate kinase (ATP:dTDP), EC 2.7.4.6
   ATP_c + dTDP_c => ADP_c + TTP_c  (cytosol)
   Genes: GenBank_Nucleoside__diphosphate_kinase_Clo1313_1508

17. 5'-nucleotidase (dTMP), EC 3.1.3.35, 3.1.3.5, 3.1.3.89
   dTMP_c + H2O_c => Thymidine_c + Phosphate_c  (cytosol)
   Genes: GenBank_metal_dependent_phosphohydrolase_Clo1313_3022

18. Purine-nucleoside phosphorylase (Adenosine), EC 2.4.2.1
   Adenosine_c + Phosphate_c <=> Adenine_c + Ribose 1 phosphate c  (cytosol)
   Genes: GenBank_protein_of_unknown_function_DUF152_Clo1313_1306 or GenBank_purine_nucleoside_phosphorylase_I,_inosine_and_guanosine__specific_Clo1313_1056 or GenBank_purine_nucleoside_phosphorylase_Clo1313_2341

19. Adenine phosphoribosyltransferase, EC 2.4.2.7, 2.4.2.8
   Adenine_c + 5-Phospho-alpha-D-ribose 1-diphosphate => AMP_c + H plus c + PPi_c  (cytosol)
   Genes: GenBank_adenine_phosphoribosyltransferase_Clo1313_0908 or GenBank_hypoxanthine_phosphoribosyltransferase_Clo1313_2927

20. Nucleoside triphosphate tripolyhydrolase, EC 3.1.5.1
   dGTP_c + H2O_c + H plus c => Deoxyguanosine_c + Triphosphate_c  (cytosol)
   Genes: GenBank_deoxyguanosinetriphosphate_triphosphohydrolase_Clo1313_1321 or GenBank_metal__dependent_phosphohydrolase_HD_sub_domain_Clo1313_2798

21. Purine-nucleoside phosphorylase (Deoxyguanosine), EC 2.4.2.1, 2.4.2.4
   Deoxyguanosine_c + Phosphate_c <=> deoxyribose 1 phosphate c + Guanine_c  (cytosol)
   Genes: GenBank_protein_of_unknown_function_DUF152_Clo1313_1306 or GenBank_purine_nucleoside_phosphorylase_I,_inosine_and_guanosine__specific_Clo1313_1056 or GenBank_purine_nucleoside_phosphorylase_Clo1313_2341

22. Deoxyuridine phosphorylase, EC 2.4.2.1, 2.4.2.4, 2.4.2.23
   Deoxyuridine_c + Phosphate_c <=> deoxyribose 1 phosphate c + Uracil_c  (cytosol)
   Genes: GenBank_protein_of_unknown_function_DUF152_Clo1313_1306 or GenBank_purine_nucleoside_phosphorylase_I,_inosine_and_guanosine__specific_Clo1313_1056 or GenBank_purine_nucleoside_phosphorylase_Clo1313_2341

23. Purine-nucleoside phosphorylase (Deoxyadenosine), EC 2.4.2.1
   Deoxyadenosine_c + Phosphate_c <=> deoxyribose 1 phosphate c + Adenine_c  (cytosol)
   Genes: GenBank_protein_of_unknown_function_DUF152_Clo1313_1306 or GenBank_purine_nucleoside_phosphorylase_I,_inosine_and_guanosine__specific_Clo1313_1056 or GenBank_purine_nucleoside_phosphorylase_Clo1313_2341

24. Purine-nucleoside phosphorylase (Deoxyinosine), EC 2.4.2.1, 2.4.2.4
   Deoxyinosine_c + Phosphate_c <=> deoxyribose 1 phosphate c + HYXN_c  (cytosol)
   Genes: GenBank_protein_of_unknown_function_DUF152_Clo1313_1306 or GenBank_purine_nucleoside_phosphorylase_I,_inosine_and_guanosine__specific_Clo1313_1056 or GenBank_purine_nucleoside_phosphorylase_Clo1313_2341

25. Thymidine phosphorylase, EC 2.4.2.4
   Phosphate_c + Thymidine_c <=> deoxyribose 1 phosphate c + Thymine  (cytosol)

26. Purine-nucleoside phosphorylase (Inosine), EC 2.4.2.1, 2.4.2.15
   Inosine_c + Phosphate_c <=> HYXN_c + Ribose 1 phosphate c  (cytosol)
   Genes: GenBank_protein_of_unknown_function_DUF152_Clo1313_1306 or GenBank_purine_nucleoside_phosphorylase_I,_inosine_and_guanosine__specific_Clo1313_1056 or GenBank_purine_nucleoside_phosphorylase_Clo1313_2341

27. Hypoxanthine phosphoribosyltransferase (Hypoxanthine), EC 2.4.2.8
   HYXN_c + 5-Phospho-alpha-D-ribose 1-diphosphate <=> inosine monophosphate (IMP) + PPi_c + H plus c  (cytosol)
   Genes: GenBank_hypoxanthine_phosphoribosyltransferase_Clo1313_2927

28. Cytidine deaminase, EC 3.5.4.5
   Cytidine_c + H2O_c + H plus c => NH3_c + Uridine_c  (cytosol)
   Genes: GenBank_cytidine_deaminase_Clo1313_1145 or GenBank_cytidine_deaminase_Clo1313_2348

29. DCTP deaminase, EC 3.5.4.13
   dCTP_c + H2O_c + H plus c <=> dUTP_c + NH3_c  (cytosol)
   Genes: GenBank_deoxycytidine_triphosphate_deaminase_Clo1313_2239

30. adenosine deaminase, EC 3.5.4.4
   Adenosine_c + H2O_c + H plus c <=> Inosine_c + NH3_c  (cytosol)
   Genes: GenBank_protein_of_unknown_function_DUF152_Clo1313_1306

31. Uridine kinase  ATPUridine, EC 2.7.1.48
   ATP_c + Uridine_c => ADP_c + H plus c + UMP_c  (cytosol)
   Genes: GenBank_TGS_domain__containing_protein_Clo1313_1891

32. Deoxycytidine deaminase, EC 3.5.4.5, 3.5.4.14
   Deoxycytidine_c + H2O_c + H plus c => Deoxyuridine_c + NH3_c  (cytosol)
   Genes: GenBank_cytidine_deaminase_Clo1313_1145 or GenBank_cytidine_deaminase_Clo1313_2348

33. 5'-nucleotidase (dUMP), EC 3.1.3.89
   dUMP_c + H2O_c <=> Deoxyuridine_c + Phosphate_c  (cytosol)
   Genes: GenBank_metal_dependent_phosphohydrolase_Clo1313_3022

34. Purine-nucleoside phosphorylase (Guanosine), EC 2.4.2.1, 2.4.2.15
   Guanosine_c + Phosphate_c <=> Guanine_c + Ribose 1 phosphate c  (cytosol)
   Genes: GenBank_protein_of_unknown_function_DUF152_Clo1313_1306 or GenBank_purine_nucleoside_phosphorylase_I,_inosine_and_guanosine__specific_Clo1313_1056 or GenBank_purine_nucleoside_phosphorylase_Clo1313_2341

35. Purine-nucleoside phosphorylase (Xanthosine), EC 2.4.2.1, 2.4.2.-
   Phosphate_c + Xanthosine_c <=> Ribose 1 phosphate c + xanthine  (cytosol)
   Genes: GenBank_protein_of_unknown_function_DUF152_Clo1313_1306 or GenBank_purine_nucleoside_phosphorylase_I,_inosine_and_guanosine__specific_Clo1313_1056 or GenBank_purine_nucleoside_phosphorylase_Clo1313_2341

36. Pyrimidine-nucleoside phosphorylase (uracil), EC 2.4.2.2
   Phosphate_c + Uridine_c <=> Ribose 1 phosphate c + Uracil_c  (cytosol)
   Genes: GenBank_pyrimidine__nucleoside_phosphorylase_Clo1313_1545

37. Uracil phosphoribosyltransferase, EC 2.4.2.9
   5-Phospho-alpha-D-ribose 1-diphosphate + Uracil_c => H plus c + PPi_c + UMP_c  (cytosol)
   Genes: GenBank_uracil_phosphoribosyltransferase_Clo1313_0185 or GenBank_phosphoribosyltransferase_Clo1313_1262

38. Xanthine phosphoribosyltransferase, EC 2.4.2.8, 2.4.2.22
   5-Phospho-alpha-D-ribose 1-diphosphate + xanthine <=> PPi_c + xanthosin 5-phosphate (XMP) + H plus c  (cytosol)
   Genes: GenBank_hypoxanthine_phosphoribosyltransferase_Clo1313_2927

39. Uridine kinase (GTP:Uridine), EC 2.7.1.48
   GTP_c + Uridine_c => GDP_c + H plus c + UMP_c  (cytosol)
   Genes: GenBank_TGS_domain__containing_protein_Clo1313_1891

40. Ribonucleoside-diphosphate reductase (GDP), EC 1.17.4.1
   GDP_c + Reduced thioredoxin => dGDP_c + H2O_c + Oxidized thioredoxin  (cytosol)
   Genes: GenBank_ribonucleoside__diphosphate_reductase,_adenosylcobalamin__dependent_Clo1313_2179

41. Nucleoside-diphosphate kinase (ATP:dGDP), EC 2.7.4.6
   ATP_c + dGDP_c => ADP_c + dGTP_c  (cytosol)
   Genes: GenBank_Nucleoside__diphosphate_kinase_Clo1313_1508

42. Nucleoside triphosphate pyrophosphorylase (dgtp), EC 3.6.1.-, 3.6.1.19
   dGTP_c + H2O_c => dGMP_c + H plus c + PPi_c  (cytosol)
   Genes: GenBank_NUDIX_hydrolase_Clo1313_1549 or GenBank_ribosome_small_subunit__dependent_GTPase_A_Clo1313_1662 or GenBank_maf_protein_Clo1313_2144 or GenBank_ribosome_small_subunit__dependent_GTPase_A_Clo1313_2278

43. Deoxyguanylate kinase (dGMP:ATP), EC 2.7.4.8, 2.7.4.12
   ATP_c + dGMP_c => ADP_c + dGDP_c  (cytosol)
   Genes: GenBank_guanylate_kinase_Clo1313_0941

44. 5'-nucleotidase (dGMP), EC 3.1.3.5, 3.1.3.89
   dGMP_c + H2O_c => Deoxyguanosine_c + Phosphate_c  (cytosol)
   Genes: GenBank_metal_dependent_phosphohydrolase_Clo1313_3022

45. Nucleoside triphosphate pyrophosphorylase (gtp), EC 3.6.1.-, 3.6.1.8, 3.6.1.19
   GTP_c + H2O_c => GMP_c + H plus c + PPi_c  (cytosol)
   Genes: GenBank_MazG_family_protein_Clo1313_0245

46. Nucleoside triphosphate pyrophosphorylase (itp), EC 3.6.1.8, 3.6.1.19, 3.6.1.66
   H2O_c + ITP_c => H plus c + inosine monophosphate (IMP) + PPi_c  (cytosol)
   Genes: GenBank_non__canonical_purine_NTP_pyrophosphatase,_rdgB/HAM1_family_Clo1313_2044

47. ADPribose diphosphatase, EC 3.6.1.13, 3.6.1.21, 3.6.1.-
   ADPribose_c + H2O_c => AMP_c + 2 H plus c + ribose 5 phosphate c  (cytosol)
   Genes: GenBank_NUDIX_hydrolase_Clo1313_1549

48. Nucleoside triphosphate pyrophosphorylase (xtp), EC 3.6.1.-, 3.6.1.66
   H2O_c + XTP_c => 2 H plus c + PPi_c + xanthosin 5-phosphate (XMP)  (cytosol)
   Genes: GenBank_non__canonical_purine_NTP_pyrophosphatase,_rdgB/HAM1_family_Clo1313_2044

49. Nucleoside triphosphate pyrophosphorylase (ditp), EC 3.6.1.-, 3.6.1.66
   dITP_c + H2O_c => dIMP_c + H plus c + PPi_c  (cytosol)
   Genes: GenBank_non__canonical_purine_NTP_pyrophosphatase,_rdgB/HAM1_family_Clo1313_2044

50. 5'-nucleotidase (dCMP), EC 3.1.3.5, 3.1.3.89
   dTMP_c + H2O_c => Thymidine_c + Phosphate_c  (cytosol)
   Genes: GenBank_metal_dependent_phosphohydrolase_Clo1313_3022

51. Nucleoside-triphosphatase (GTP), EC 3.6.1.15, 3.6.1.5, 3.6.5.1, 3.6.5.2, 3.6.5.3, 3.6.5.4, 3.6.5.5, 3.6.5.6
   GTP_c + H2O_c => GDP_c + Phosphate_c + H plus c  (cytosol)
   Genes: GenBank_signal_recognition_particle_protein_Clo1313_1452

52. Ribonucleoside triphosphate reductase  CTP, EC 1.17.4.2
   CTP_c + Reduced thioredoxin => dCTP_c + H2O_c + Oxidized thioredoxin  (cytosol)
   Genes: GenBank_anaerobic_ribonucleoside__triphosphate_reductase_Clo1313_1580

53. Ribonucleoside-diphosphate reductase (CDP), EC 1.17.4.1
   CDP_c + Reduced thioredoxin => dCDP_c + H2O_c + Oxidized thioredoxin  (cytosol)
   Genes: GenBank_ribonucleoside__diphosphate_reductase,_adenosylcobalamin__dependent_Clo1313_2179

54. ATP:dCDP phosphotransferase, EC 2.7.4.6
   ATP_c + dCDP_c => ADP_c + dCTP_c  (cytosol)
   Genes: GenBank_Nucleoside__diphosphate_kinase_Clo1313_1508

55. Cytidine kinase (GTP), EC 2.7.1.48
   Cytidine_c + GTP_c => CMP_c + GDP_c + H plus c  (cytosol)
   Genes: GenBank_TGS_domain__containing_protein_Clo1313_1891

56. Ribonucleoside triphosphate reductase  GTP, EC 1.17.4.2
   GTP_c + Reduced thioredoxin => dGTP_c + H2O_c + Oxidized thioredoxin  (cytosol)
   Genes: GenBank_anaerobic_ribonucleoside__triphosphate_reductase_Clo1313_1580

57. Ribonucleoside diphosphate reductase  UDP   nuclear, EC 1.17.4.1
   Reduced thioredoxin + UDP_c => dUDP_c + H2O_c + Oxidized thioredoxin  (cytosol)
   Genes: GenBank_ribonucleoside__diphosphate_reductase,_adenosylcobalamin__dependent_Clo1313_2179

58. Ribonucleoside triphosphate reductase (UTP), EC 1.17.4.2
   Reduced thioredoxin + UTP_c => dUTP_c + H2O_c + Oxidized thioredoxin  (cytosol)
   Genes: GenBank_anaerobic_ribonucleoside__triphosphate_reductase_Clo1313_1580

59. Deoxyadenylate kinase, EC 2.7.4.3, 2.7.4.11
   ATP_c + dAMP_c => ADP_c + dADP_c  (cytosol)
   Genes: GenBank_adenylate_kinase_Clo1313_0466

60. Cytidylate kinase (dCMP), EC 2.7.4.14, 2.7.4.25
   ATP_c + dCMP_c => ADP_c + dCDP_c  (cytosol)
   Genes: GenBank_cytidylate_kinase_Clo1313_1512

61. Ribonucleoside triphosphate reductase  ATP, EC 1.17.4.2
   ATP_c + Reduced thioredoxin => dATP_c + H2O_c + Oxidized thioredoxin  (cytosol)
   Genes: GenBank_anaerobic_ribonucleoside__triphosphate_reductase_Clo1313_1580

Genes: GenBank_adenylate_kinase_Clo1313_0466, GenBank_Nucleoside__diphosphate_kinase_Clo1313_1508, GenBank_uridylate_kinase_Clo1313_1211, GenBank_adenine_phosphoribosyltransferase_Clo1313_0908, GenBank_hypoxanthine_phosphoribosyltransferase_Clo1313_2927, GenBank_guanylate_kinase_Clo1313_0941, GenBank_MazG_family_protein_Clo1313_0245, GenBank_cytidylate_kinase_Clo1313_1512, GenBank_TGS_domain__containing_protein_Clo1313_1891, GenBank_non__canonical_purine_NTP_pyrophosphatase,_rdgB/HAM1_family_Clo1313_2044, GenBank_uracil_phosphoribosyltransferase_Clo1313_0185, GenBank_phosphoribosyltransferase_Clo1313_1262, GenBank_NUDIX_hydrolase_Clo1313_1549, GenBank_protein_of_unknown_function_DUF152_Clo1313_1306, GenBank_purine_nucleoside_phosphorylase_I,_inosine_and_guanosine__specific_Clo1313_1056, GenBank_purine_nucleoside_phosphorylase_Clo1313_2341, GenBank_ribosome_small_subunit__dependent_GTPase_A_Clo1313_1662, GenBank_maf_protein_Clo1313_2144, GenBank_ribosome_small_subunit__dependent_GTPase_A_Clo1313_2278, GenBank_deoxyguanosinetriphosphate_triphosphohydrolase_Clo1313_1321, GenBank_metal__dependent_phosphohydrolase_HD_sub_domain_Clo1313_2798, GenBank_cytidine_deaminase_Clo1313_1145, GenBank_cytidine_deaminase_Clo1313_2348, GenBank_anaerobic_ribonucleoside__triphosphate_reductase_Clo1313_1580, GenBank_ribonucleoside__diphosphate_reductase,_adenosylcobalamin__dependent_Clo1313_2179, GenBank_deoxyuridine_5'__triphosphate_nucleotidohydrolase_Dut_Clo1313_2743, GenBank_thymidylate_synthase_Clo1313_1030, GenBank_deoxycytidine_triphosphate_deaminase_Clo1313_2239, GenBank_thymidylate_kinase_Clo1313_2765, GenBank_metal_dependent_phosphohydrolase_Clo1313_3022, GenBank_pyrimidine__nucleoside_phosphorylase_Clo1313_1545, GenBank_signal_recognition_particle_protein_Clo1313_1452